Formaldehyde assimilation: Ribulose monophosphate pathway in Borreliella burgdorferi B31
Subsystem of Borrelia_burgdorferi_B31_SEED_model (yw595/SEED), a genome-scale metabolic model of Borreliella burgdorferi B31. It holds 6 reactions and 5 genes.
The model file names no subsystems; reactions are grouped by the subsystem or pathway that their identifiers have in BiGG, VMH, KEGG or MetaCyc, so a group may be only a fragment of its pathway.

- NADP + 6-Phospho-D-gluconate -> NADPH + CO2 + D-Ribulose5-phosphate in the cytosol. 6-Phospho-D-gluconate:NADP+ 2-oxidoreductase (decarboxylating) (EC 1.1.1.351, 1.1.1.44), encoded by peg.945.
- D-fructose-1,6-bisphosphate <-> Glycerone-phosphate + Glyceraldehyde3-phosphate in the cytosol. D-Fructose-1,6-bisphosphate D-glyceraldehyde-3-phosphate-lyase (EC 4.1.2.13), encoded by peg.829.
- beta-D-Glucose 6-phosphate <-> D-fructose-6-phosphate in the cytosol. beta-D-Glucose 6-phosphate ketol-isomerase (EC 5.3.1.9), encoded by peg.1114.
- D-glucose-6-phosphate <-> D-fructose-6-phosphate in the cytosol. D-Glucose-6-phosphate ketol-isomerase (EC 5.3.1.9), encoded by peg.1114.
- H2O + D-Glucosamine phosphate -> NH3 + D-fructose-6-phosphate in the cytosol. D-Glucosamine-6-phosphate ketol-isomerase(deaminating) (EC 3.5.99.6), encoded by peg.536.
- NADP + D-glucose-6-phosphate <-> NADPH + H+ + 6-phospho-D-glucono-1-5-lactone in the cytosol. D-Glucose-6-phosphate:NADP+ 1-oxoreductase (EC 1.1.1.363, 1.1.1.49), encoded by peg.1020.

Genes: peg.945, peg.829, peg.1114, peg.536, peg.1020